A KEGG organism pathway
Organism: Rhodococcus erythropolis PR4 (Prokaryotes > Bacteria > Actinomycetota > Rhodococcus)
Projected from a reference pathway through KEGG orthologs, so not all of it need apply to this organism.

Genes
- wecA (RER_39130): probable UDP-N-acetylglucosamine--undecaprenyl-phosphate N-acetylglucosamine-1-phosphate transferase [K02851; EC 2.7.8.33, 2.7.8.35]

Name of this pathway: O-Antigen repeat unit biosynthesis - Rhodococcus erythropolis PR4
KEGG pathway rer00542
Class: Metabolism > Glycan biosynthesis and metabolism

O-antigen is a repetitive glycan polymer synthesized as the most variable part in the lipopolysaccharide (LPS) biosynthesis (map00541). Structural diversity of O-antigen repeat units results from genetic diversity as summarized here for completely sequenced Escherichia coli genomes, many of which are for pathogenic strains.
